One subsystem of Path2Models BMID000000142627, a genome-scale metabolic model of Psychromonas sp. CNPT3: 10 reactions and 6 genes.
The model assigns no subsystems; reactions are grouped by the KEGG pathway of their KEGG reaction, so a group may be only a fragment of its pathway. Arrows are two-way because the pipeline did not curate directions.

1. ATP:FMN adenylyltransferase, EC 2.7.7.2
   H(+) + ATP + flavin mononucleotide <-> diphosphate(3-) + FAD  (intracellular)
   Genes: PCNPT3_02055

2. ATP:riboflavin 5'-phosphotransferase, EC 2.7.1.26
   H(+) + flavin mononucleotide + ADP <-> riboflavin + ATP  (intracellular)
   Genes: PCNPT3_02055

3. 6,7-Dimethyl-8-(1-D-ribityl)lumazine:6,7-dimethyl-8-(1-D-ribityl)lumazine 2,3-butanediyltransferase, EC 2.5.1.9
   H(+) + riboflavin + 5-amino-6-(D-ribitylamino)uracil <-> H(+) + 2 6,7-dimethyl-8-(1-D-ribityl)lumazine  (intracellular)
   Genes: PCNPT3_04430

4. 5-amino-6-(D-ribitylamino)uracil butanedionetransferase, EC 2.5.1.78, 2.5.1.9
   H(+) + 6,7-dimethyl-8-(1-D-ribityl)lumazine + 2 H2O + phosphate <-> H(+) + 1-deoxy-L-glycero-tetrulose 4-phosphate + 5-amino-6-(D-ribitylamino)uracil  (intracellular)
   Genes: PCNPT3_04435

5. D-ribulose 5-phosphate formate-lyase (L-3,4-dihydroxybutan-2-one 4-phosphate-forming), EC 4.1.99.12
   H(+) + 1-deoxy-L-glycero-tetrulose 4-phosphate + formate <-> D-ribulose 5-phosphate(2-)  (intracellular)
   Genes: PCNPT3_09925

6. CTP:riboflavin 5'-phosphotransferase, EC 2.7.1.161
   H(+) + CDP + flavin mononucleotide <-> riboflavin + CTP(3-)  (intracellular)
   Genes: PCNPT3_02055

7. 2,5-Diamino-6-hydroxy-4-(5-phosphoribosylamino)-pyrimidine 2-aminohydrolase, EC 3.5.4.26
   H(+) + H2O + 2,5-diamino-4-hydroxy-6-(5-phosphonatoribosylamino)pyrimidine(3-) <-> NH4(+) + 5-amino-6-(5-phospho-D-ribosylamino)uracil  (intracellular)
   Genes: PCNPT3_04425

8. 5-amino-6-(5-phosphoribitylamino)uracil:NADP+ 1'-oxidoreductase, EC 1.1.1.193
   H(+) + 5-amino-6-(5-phospho-D-ribosylamino)uracil + NADPH <-> 5-amino-6-(5-phospho-D-ribitylamino)uracil + NADP(+)  (intracellular)
   Genes: PCNPT3_04425

9. FMNH2:NADP+ oxidoreductase, EC 1.5.1.-, 1.5.1.29, 1.5.1.38, 1.5.1.39
   2 H(+) + flavin mononucleotide + NADPH <-> FMNH2 + NADP(+)  (intracellular)
   Genes: PCNPT3_01740

10. FMNH2:NAD+ oxidoreductase, EC 1.5.1.-, 1.5.1.29, 1.5.1.39, 1.5.1.41, 1.5.1.42
   2 H(+) + NADH(2-) + flavin mononucleotide <-> FMNH2 + NAD(+)  (intracellular)
   Genes: PCNPT3_01740

Genes: PCNPT3_09925, PCNPT3_02055, PCNPT3_04425, PCNPT3_04435, PCNPT3_04430, PCNPT3_01740

Subsystem: Riboflavin metabolism